iS_1188 (pascalaldo/bigg_models_data): genome-scale metabolic model of an organism or community that the file does not name
File iS_1188.xml in the GitHub repository pascalaldo/bigg_models_data.

The model has 2621 reactions, 1915 metabolites and 1187 genes. Metabolites by compartment: cytosol 1059, periplasm 471, extracellular space 385.
The model file names no subsystems; reactions are grouped by the subsystem or pathway that their identifiers have in BiGG, VMH, KEGG or MetaCyc, so a group may be only a fragment of its pathway.

Subsystems (reactions, genes):
- Transport, Inner Membrane: 312, 199
- Transport, Outer Membrane Porin: 286, 6
- Glycerophospholipid metabolism: 226, 24
- Exchange and demand reactions: 220, 0
- Cofactor and Prosthetic Group Biosynthesis: 215, 171
- Exchange/demand reaction: 173, 0
- Alternate Carbon Metabolism: 153, 130
- Nucleotide Salvage Pathway: 137, 76
- Cell Envelope Biosynthesis: 132, 50
- Inorganic Ion Transport and Metabolism: 115, 72
- Lipopolysaccharide Biosynthesis / Recycling: 59, 46
- Membrane Lipid Metabolism: 49, 14
- Oxidative Phosphorylation: 45, 73
- Transport, Outer Membrane: 44, 20
- Arginine and proline metabolism: 39, 38
- Murein Recycling: 38, 29
- Transport: 26, 28
- Purine and Pyrimidine Biosynthesis: 25, 22
- tRNA charging: 22, 23
- Tyrosine, Tryptophan, and Phenylalanine Metabolism: 22, 23
- Glycolysis / Gluconeogenesis: 22, 33
- Reactions with no subsystem: 19, 24
- Threonine and Lysine Metabolism: 17, 17
- Valine, leucine, and isoleucine metabolism: 16, 15
- Murein Biosynthesis: 15, 7
- Citric Acid Cycle: 14, 21
- Methionine Metabolism: 14, 13
- Glycine and Serine Metabolism: 14, 14
- Cysteine Metabolism: 13, 22
- Pentose phosphate pathway: 12, 12
- Pyruvate metabolism: 10, 19
- Histidine metabolism: 10, 9
- Nitrogen metabolism: 10, 14
- Alanine and Aspartate Metabolism: 9, 12
- Folate Metabolism: 9, 10
- Methylglyoxal Metabolism: 8, 7
- Anaplerotic Reactions: 8, 9
- 4 hydroxyphenylacetate catabolism: 7, 7
- Transport, periplasmatic: 6, 1
- Glutamate metabolism: 5, 9
- Glyoxylate Metabolism: 4, 4
- Alternate Carbon source: 3, 2
- Aromatic Acid Breakdown: 3, 6
- Alternate Carbon: 2, 1
- Biomass and maintenance functions: 2, 2
- ROS Detoxification: 2, 4
- Respiration: 2, 1
- Glycine, serine, alanine, and threonine metabolism: 2, 2
- Tyrosine metabolism: 2, 2
- Lysine metabolism: 2, 2
- penicillin breakdown: 2, 4
- Sulfite metabolism: 1, 1
- Iron uptake and metabolism: 1, 3
- Glutathione metabolism: 1, 1
- Butanoate metabolism: 1, 1
- Selenoamino acid metabolism: 1, 1
- Sulfur metabolism: 1, 2
- Cofactor and Prosthetic Group Metabolism: 1, 4
- Nucleotides and nucleic acids: 1, 0
- Fatty acid oxidation: 1, 1
- Translation: 1, 1
- Purine synthesis: 1, 1
- Tryptophan metabolism: 1, 1
- Transport, extracellular: 1, 0
- Benzoate degradation: 1, 1
- Other Amino Acid Metabolism: 1, 2
- Fructose and mannose metabolism: 1, 1
- Ubiquinone Biosynthesis: 1, 1
- Raffinose Metabolism: 1, 1
- Phenylalanine metabolism: 1, 1

Biomass reaction E. coli biomass objective function (iJO1366) - WT - with 53.95 GAM estimate: 0.000223 10-Formyltetrahydrofolate [cytosol] + 0.000223 2-Demethylmenaquinol 8 [cytosol] + 2.5e-05 [2Fe-2S] iron-sulfur cluster [cytosol] + 0.000248 [4Fe-4S] iron-sulfur cluster [cytosol] + 0.000223 5-Methyltetrahydrofolate [cytosol] + 0.000279 Acetyl-CoA [cytosol] + 0.000223 Adenosylcobalamin [cytosol] + 0.499149 L-Alanine [cytosol] + 0.000223 S-Adenosyl-L-methionine [cytosol] + 0.28742 L-Arginine [cytosol] + 0.234232 L-Asparagine [cytosol] + 0.234232 L-Aspartate [cytosol] + 54.12 ATP [cytosol] + 0.000116 bis-molybdopterin guanine dinucleotide [cytosol] + 2e-06 Biotin [cytosol] + 0.004952 Calcium [cytosol] + 0.000223 chorismate [cytosol] + 0.004952 Chloride [cytosol] + 0.002944 cardiolipin (tetrahexadecanoyl, n-C16:0) [periplasm] + 0.00229 cardiolipin (tetrahexadec-9-enoyl, n-C16:1) [periplasm] + 0.00118 cardiolipin (tetraoctadec-11-enoyl, n-C18:1) [periplasm] + 0.000168 Coenzyme A [cytosol] + 2.4e-05 Co2+ [cytosol] + 0.008151 core oligosaccharide lipid A [extracellular space] + 0.129799 CTP [cytosol] + 0.000674 Cu2+ [cytosol] + 0.088988 L-Cysteine [cytosol] + 0.024805 dATP [cytosol] + 0.025612 dCTP [cytosol] + 0.025612 dGTP [cytosol] + 0.024805 dTTP [cytosol] + 0.000223 Enterochelin [cytosol] + 0.000223 Flavin adenine dinucleotide oxidized [cytosol] + 0.006388 Fe2+ [cytosol] + 0.007428 Fe3+ [cytosol] + 0.255712 L-Glutamine [cytosol] + 0.255712 L-Glutamate [cytosol] + 0.595297 Glycine [cytosol] + 0.154187 Glycogen [cytosol] + 0.000223 Reduced glutathione [cytosol] + 0.209121 GTP [cytosol] + 48.7529 H2O [cytosol] + 0.000223 Heme O [cytosol] + 0.092056 L-Histidine [cytosol] + 0.282306 L-Isoleucine [cytosol] + 0.18569 potassium [cytosol] + 0.437778 L-Leucine [cytosol] + 3e-06 lipoate (protein bound) [cytosol] + 0.333448 L-Lysine [cytosol] + 3.1e-05 Malonyl-CoA [cytosol] + 0.149336 L-Methionine [cytosol] + 0.008253 magnesium [cytosol] + 0.000223 5,10-Methylenetetrahydrofolate [cytosol] + 0.000658 Mn2+ [cytosol] + 7e-06 Molybdate [cytosol] + 7e-06 molybdopterin cytosine dinucleotide [cytosol] + 7e-06 molybdopterin guanine dinucleotide [cytosol] + 0.000223 Menaquinol 8 [cytosol] + 0.001345 two linked disacharide tripeptide murein units (uncrosslinked, middle of chain) [periplasm] + 0.000605 two disacharide linked murein units, tripeptide crosslinked tetrapeptide (A2pm->D-ala) (middle of chain) [periplasm] + 0.005381 two linked disacharide tetrapeptide murein units (uncrosslinked, middle of chain) [periplasm] + 0.005448 two disacharide linked murein units, tetrapeptide corsslinked tetrapeptide (A2pm->D-ala) (middle of chain) [periplasm] + 0.000673 three disacharide linked murein units (tetrapeptide crosslinked tetrapeptide (A2pm->D-ala) & tetrapeptide corsslinked tetrapeptide (A2pm->D-ala)) (middle of chain) [periplasm] + 0.001787 Nicotinamide adenine dinucleotide [cytosol] + 4.5e-05 Nicotinamide adenine dinucleotide - reduced [cytosol] + 0.000112 Nicotinamide adenine dinucleotide phosphate [cytosol] + 0.000335 Nicotinamide adenine dinucleotide phosphate - reduced [cytosol] + 0.012379 Ammonium [cytosol] + 0.000307 nickel [cytosol] + 0.012366 phosphatidylethanolamine (dihexadecanoyl, n-C16:0) [cytosol] + 0.031798 phosphatidylethanolamine (dihexadecanoyl, n-C16:0) [periplasm] + 0.009618 phosphatidylethanolamine (dihexadec-9enoyl, n-C16:1) [cytosol] + 0.024732 phosphatidylethanolamine (dihexadec-9enoyl, n-C16:1) [periplasm] + 0.004957 phosphatidylethanolamine (dioctadec-11-enoyl, n-C18:1) [cytosol] + 0.012747 phosphatidylethanolamine (dioctadec-11-enoyl, n-C18:1) [periplasm] + 0.005707 Phosphatidylglycerol (dihexadecanoyl, n-C16:0) [cytosol] + 0.004892 Phosphatidylglycerol (dihexadecanoyl, n-C16:0) [periplasm] + 0.004439 Phosphatidylglycerol (dihexadec-9-enoyl, n-C16:1) [cytosol] + 0.003805 Phosphatidylglycerol (dihexadec-9-enoyl, n-C16:1) [periplasm] + 0.002288 Phosphatidylglycerol (dioctadec-11-enoyl, n-C18:1) [cytosol] + 0.001961 Phosphatidylglycerol (dioctadec-11-enoyl, n-C18:1) [periplasm] + 0.180021 L-Phenylalanine [cytosol] + 0.000223 Protoheme [cytosol] + 0.214798 L-Proline [cytosol] + 0.03327 Putrescine [cytosol] + 0.000223 Pyridoxal 5'-phosphate [cytosol] + 0.000223 Ubiquinol-8 [cytosol] + 0.000223 Riboflavin [cytosol] + 0.209684 L-Serine [cytosol] + 0.000223 Siroheme [cytosol] + 0.004126 Sulfate [cytosol] + 0.006744 Spermidine [cytosol] + 9.8e-05 Succinyl-CoA [cytosol] + 0.000223 5,6,7,8-Tetrahydrofolate [cytosol] + 0.000223 Thiamine diphosphate [cytosol] + 0.246506 L-Threonine [cytosol] + 0.055234 L-Tryptophan [cytosol] + 0.133993 L-Tyrosine [cytosol] + 5.5e-05 Undecaprenyl diphosphate [cytosol] + 0.140101 UTP [cytosol] + 0.411184 L-Valine [cytosol] + 0.000324 Zinc [cytosol] => 53.95 ADP [cytosol] + 53.95 H+ [cytosol] + 53.9459 Phosphate [cytosol] + 0.749831 Diphosphate [cytosol]

Biomass reaction E. coli biomass objective function (iJO1366) - core - with 53.95 GAM estimate: 0.000223 10-Formyltetrahydrofolate [cytosol] + 2.6e-05 [2Fe-2S] iron-sulfur cluster [cytosol] + 0.000223 2-Octaprenyl-6-hydroxyphenol [cytosol] + 0.00026 [4Fe-4S] iron-sulfur cluster [cytosol] + 0.513689 L-Alanine [cytosol] + 0.000223 S-Adenosyl-L-methionine [cytosol] + 0.295792 L-Arginine [cytosol] + 0.241055 L-Asparagine [cytosol] + 0.241055 L-Aspartate [cytosol] + 54.1248 ATP [cytosol] + 0.000122 bis-molybdopterin guanine dinucleotide [cytosol] + 2e-06 Biotin [cytosol] + 0.005205 Calcium [cytosol] + 0.005205 Chloride [cytosol] + 0.000576 Coenzyme A [cytosol] + 2.5e-05 Co2+ [cytosol] + 0.133508 CTP [cytosol] + 0.000709 Cu2+ [cytosol] + 0.09158 L-Cysteine [cytosol] + 0.026166 dATP [cytosol] + 0.027017 dCTP [cytosol] + 0.027017 dGTP [cytosol] + 0.026166 dTTP [cytosol] + 0.000223 Flavin adenine dinucleotide oxidized [cytosol] + 0.006715 Fe2+ [cytosol] + 0.007808 Fe3+ [cytosol] + 0.26316 L-Glutamine [cytosol] + 0.26316 L-Glutamate [cytosol] + 0.612638 Glycine [cytosol] + 0.215096 GTP [cytosol] + 48.6015 H2O [cytosol] + 0.094738 L-Histidine [cytosol] + 0.290529 L-Isoleucine [cytosol] + 0.195193 potassium [cytosol] + 0.019456 KDO(2)-lipid IV(A) [extracellular space] + 0.450531 L-Leucine [cytosol] + 0.343161 L-Lysine [cytosol] + 0.153686 L-Methionine [cytosol] + 0.008675 magnesium [cytosol] + 0.000223 5,10-Methylenetetrahydrofolate [cytosol] + 0.000691 Mn2+ [cytosol] + 7e-06 Molybdate [cytosol] + 0.013894 two disacharide linked murein units, pentapeptide crosslinked tetrapeptide (A2pm->D-ala) (middle of chain) [periplasm] + 0.001831 Nicotinamide adenine dinucleotide [cytosol] + 0.000447 Nicotinamide adenine dinucleotide phosphate [cytosol] + 0.013013 Ammonium [cytosol] + 0.000323 nickel [cytosol] + 0.017868 phosphatidylethanolamine (dihexadecanoyl, n-C16:0) [cytosol] + 0.045946 phosphatidylethanolamine (dihexadecanoyl, n-C16:0) [periplasm] + 0.054154 phosphatidylethanolamine (dihexadec-9enoyl, n-C16:1) [cytosol] + 0.02106 phosphatidylethanolamine (dihexadec-9enoyl, n-C16:1) [periplasm] + 0.185265 L-Phenylalanine [cytosol] + 0.000223 Protoheme [cytosol] + 0.221055 L-Proline [cytosol] + 0.000223 Pyridoxal 5'-phosphate [cytosol] + 0.000223 Riboflavin [cytosol] + 0.215792 L-Serine [cytosol] + 0.000223 Siroheme [cytosol] + 0.004338 Sulfate [cytosol] + 0.000223 5,6,7,8-Tetrahydrofolate [cytosol] + 0.000223 Thiamine diphosphate [cytosol] + 0.253687 L-Threonine [cytosol] + 0.056843 L-Tryptophan [cytosol] + 0.137896 L-Tyrosine [cytosol] + 5.5e-05 Undecaprenyl diphosphate [cytosol] + 0.144104 UTP [cytosol] + 0.423162 L-Valine [cytosol] + 0.000341 Zinc [cytosol] => 53.95 ADP [cytosol] + 53.95 H+ [cytosol] + 53.9457 Phosphate [cytosol] + 0.773903 Diphosphate [cytosol]